One subsystem of Path2Models BMID000000140974, a genome-scale metabolic model of Nitrosomonas eutropha (strain C91): 2 reactions and 3 genes.
The model assigns no subsystems; reactions are grouped by the KEGG pathway of their KEGG reaction, so a group may be only a fragment of its pathway. Arrows are two-way because the pipeline did not curate directions.

- H(+) + NADH(2-) + acetyl-CoA(4-) ⇌ CoA + acetaldehyde + NAD(+) in the intracellular. acetaldehyde:NAD+ oxidoreductase (CoA-acetylating) (EC 1.2.1.10), encoded by MetaCyc_GHT6_2632_MONOMER or MetaCyc_GHT6_717_MONOMER.
- (3E)-2-oxohex-3-enedioate ⇌ (3E)-2-oxohex-3-enedioate in the intracellular. R03966 (EC 5.3.2.-, 5.3.2.6), encoded by Neut_1411.

Subsystem: Dioxin degradation